Cell wall biosynthesis in Dermacoccus nishinomiyaensis
Subsystem of Dermacoccus_nishinomiyaensis (opencobra/cobratoolbox), a genome-scale metabolic model of Dermacoccus nishinomiyaensis. It holds 33 reactions and 22 genes.

1. R07384
   2 H+ + CMP + Plasmenylethanolamine ⇌ CDP-ethanolamine(1-) + 1-Alkenyl-2-acylglycerol  (cytosol)
   Genes: g.244937.CDS.1753

2. Ethanolamine ammonia-lyase, EC 4.3.1.7
   Ethanolamine → Ammonium + acetaldehyde  (cytosol)
   Genes: g.244937.CDS.762

3. Ethanolamine phosphorylase
   phosphate + Ethanolamine → Hydrogen peroxide + (2-Aminoethyl)phosphonate  (cytosol)
   Genes: g.244937.CDS.679 or g.244937.CDS.1518 or g.244937.CDS.813

4. glucosamine-1-phosphate N-acetyltransferase, EC 2.3.1.157, 2.3.1.4
   Acetyl-CoA + D-Glucosamine 1-phosphate → H+ + CoA + N-Acetyl-D-glucosamine 1-phosphate  (cytosol)
   Genes: g.244937.CDS.2344 and g.244937.CDS.2344

5. glutamine synthetase (uaaAgld), EC 6.3.1.2
   Ammonium + ATP + Undecaprenyl-diphospho-N-acetylmuramoyl-(N-acetylglucosamine)-L-alanyl-D-glutamyl-L-lysyl-D-alanyl-D-alanine → H+ + ADP + phosphate + Undecaprenyl-diphospho-N-acetylmuramoyl-(N-acetylglucosamine)-L-alanyl-D-glutaminyl-L-lysyl-D-alanyl-D-alanine  (cytosol)
   Genes: g.244937.CDS.1392 or g.244937.CDS.1298

6. phosphoglucosamine mutase, EC 5.4.2.10
   D-Glucosamine 1-phosphate ⇌ D-Glucosamine 6-phosphate  (cytosol)
   Genes: g.244937.CDS.50

7. myristoyl-lipoteichoic acid synthesis (n=24), linked, N-acetylglucosamine substituted
   24 UDP-N-acetyl-alpha-D-glucosamine(2-) + Myristoyllipoteichoic acid (n=24), linked, unsubstituted ⇌ 24 H+ + 24 UDP + Myristoyllipoteichoic acid (n=24), linked, N-acetyl-D-glucosamine  (cytosol)
   Genes: g.244937.CDS.1395

8. palmitoyl-lipoteichoic acid synthesis (n=24), linked, N-acetylglucosamine substituted
   24 UDP-N-acetyl-alpha-D-glucosamine(2-) + Palmitoyllipoteichoic acid (n=24), linked, unsubstituted ⇌ 24 H+ + 24 UDP + Palmitoyllipoteichoic acid (n=24), linked, N-acetyl-D-glucosamine  (cytosol)
   Genes: g.244937.CDS.1395

9. stearoyl-lipoteichoic acid synthesis (n=24), linked, N-acetylglucosamine substituted
   24 UDP-N-acetyl-alpha-D-glucosamine(2-) + Stearoyllipoteichoic acid (n=24), linked, unsubstituted ⇌ 24 H+ + 24 UDP + Stearoyllipoteichoic acid (n=24), linked, N-acetyl-D-glucosamine  (cytosol)
   Genes: g.244937.CDS.1395

10. anteisopentadecanoyl-lipoteichoic acid synthesis (n=24), linked, N-acetylglucosamine substituted
   24 UDP-N-acetyl-alpha-D-glucosamine(2-) + Anteisopentadecanoyllipoteichoic acid (n=24), linked, unsubstituted ⇌ 24 H+ + 24 UDP + Anteisopentadecanoyllipoteichoic acid (n=24), linked, N-acetyl-D-glucosamine  (cytosol)
   Genes: g.244937.CDS.1395

11. anteisoheptadecanoyl-lipoteichoic acid synthesis (n=24), linked, N-acetylglucosamine substituted
   24 UDP-N-acetyl-alpha-D-glucosamine(2-) + Anteisoheptadecanoyllipoteichoic acid (n=24), linked, unsubstituted ⇌ 24 H+ + 24 UDP + Anteisoheptadecanoyllipoteichoic acid (n=24), linked, N-acetyl-D-glucosamine  (cytosol)
   Genes: g.244937.CDS.1395

12. isotetradecanoyl-lipoteichoic acid synthesis (n=24), linked, N-acetylglucosamine substituted
   24 UDP-N-acetyl-alpha-D-glucosamine(2-) + Isotetradecanoyllipoteichoic acid (n=24), linked, unsubstituted ⇌ 24 H+ + 24 UDP + Isotetradecanoyllipoteichoic acid (n=24), linked, N-acetyl-D-glucosamine  (cytosol)
   Genes: g.244937.CDS.1395

13. isopentadecanoyl-lipoteichoic acid synthesis (n=24), linked, N-acetylglucosamine substituted
   24 UDP-N-acetyl-alpha-D-glucosamine(2-) + Isopentadecanoyllipoteichoic acid (n=24), linked, unsubstituted ⇌ 24 H+ + 24 UDP + Isopentadecanoyllipoteichoic acid (n=24), linked, N-acetyl-D-glucosamine  (cytosol)
   Genes: g.244937.CDS.1395

14. isohexadecanoyl-lipoteichoic acid synthesis (n=24), linked, N-acetylglucosamine substituted
   24 UDP-N-acetyl-alpha-D-glucosamine(2-) + Isohexadecanoyllipoteichoic acid (n=24), linked, unsubstituted ⇌ 24 H+ + 24 UDP + Isohexadecanoyllipoteichoic acid (n=24), linked, N-acetyl-D-glucosamine  (cytosol)
   Genes: g.244937.CDS.1395

15. isoheptadecanoyl-lipoteichoic acid synthesis (n=24), linked, N-acetylglucosamine substituted
   24 UDP-N-acetyl-alpha-D-glucosamine(2-) + Isoheptadecanoyllipoteichoic acid (n=24), linked, unsubstituted ⇌ 24 H+ + 24 UDP + Isoheptadecanoyllipoteichoic acid (n=24), linked, N-acetyl-D-glucosamine  (cytosol)
   Genes: g.244937.CDS.1395

16. Teichoic acid D-alanine substituted export
   Peptidoglycan polymer (n-1 subunits) + Prenol-45n teichoic acid-alanine substituted ⇌ Undecaprenyl phosphate + glycerol teichoic acid (n=45), linked, D-ala substituted  (cytosol)
   Genes: unknown gene and g.244937.CDS.2115

17. UDP-N-acetylglucosamine:undecaprenylphosphate N-acetylglucosamine -1-phosphate transferase
   UDP-N-acetyl-alpha-D-glucosamine(2-) + Undecaprenyl phosphate → UMP + Undecaprenyl diphospho N-acetyl-glucosamine  (cytosol)
   Genes: g.244937.CDS.1395

18. phospho-N-acetylmuramoyl-pentapeptide-transferase (gamma-glutamate), EC 2.7.8.13
   Undecaprenyl phosphate + UDP-N-acetylmuramoyl-L-alanyl-gamma-D-glutamyl-L-lysyl-D-alanyl-D-alanine → UMP + Undecaprenyl-diphospho-N-acetylmuramoyl-L-alanyl-gamma-D-glutamyl-L-lysyl-D-alanyl-D-alanine  (cytosol)
   Genes: g.244937.CDS.1753

19. UDP-N-acetylglucosamine-N-acetylmuramyl-(pentapeptide)pyrophosphoryl-undecaprenol N-acetylglucosamine transferase, EC 2.4.1.227
   UDP-N-acetyl-alpha-D-glucosamine(2-) + Undecaprenyl-diphospho-N-acetylmuramoyl-L-alanyl-gamma-D-glutamyl-L-lysyl-D-alanyl-D-alanine → H+ + UDP + Undecaprenyl-diphospho-N-acetylmuramoyl-(N-acetylglucosamine)-L-alanyl-gamma-D-glutamyl-L-lysyl-D-alanyl-D-alanine  (cytosol)
   Genes: g.244937.CDS.1836

20. glutamine synthetase (uaaGgla), EC 6.3.1.2, 6.3.5.-
   Ammonium + ATP + Undecaprenyl-diphospho-N-acetylmuramoyl-(N-acetylglucosamine)-L-alanyl-gamma-D-glutamyl-L-lysyl-D-alanyl-D-alanine → H+ + ADP + phosphate + Undecaprenyl-diphospho-N-acetylmuramoyl-(N-acetylglucosamine)-L-alanyl-D-isoglutaminyl-L-lysyl-D-alanyl-D-alanine  (cytosol)
   Genes: g.244937.CDS.1392 or g.244937.CDS.1298

21. phospho-N-acetylmuramoyl-pentapeptide-transferase (meso-2,6-diaminopimelate), EC 2.7.8.13
   Undecaprenyl phosphate + UDP-N-acetylmuramoyl-L-alanyl-D-glutamyl-meso-2,6-diaminopimeloyl-D-alanyl-D-alanine → UMP + Undecaprenyl-diphospho-N-acetylmuramoyl-L-alanyl-D-glutamyl-meso-2,6-diaminopimeloyl-D-alanyl-D-alanine  (cytosol)
   Genes: g.244937.CDS.1753

22. UDP-N-acetylglucosamine-N-acetylmuramyl-(pentapeptide)pyrophosphoryl-undecaprenol N-acetylglucosamine transferase, EC 2.4.1.227
   UDP-N-acetyl-alpha-D-glucosamine(2-) + Undecaprenyl-diphospho-N-acetylmuramoyl-L-alanyl-D-glutamyl-meso-2,6-diaminopimeloyl-D-alanyl-D-alanine → H+ + UDP + Undecaprenyl-diphospho-N-acetylmuramoyl-(N-acetylglucosamine)-L-ala-D-glu-meso-2,6-diaminopimeloyl-D-ala-D-ala  (cytosol)
   Genes: g.244937.CDS.1836

23. glutamine synthetase (uaagmda), EC 6.3.1.2
   Ammonium + ATP + Undecaprenyl-diphospho-N-acetylmuramoyl-(N-acetylglucosamine)-L-ala-D-glu-meso-2,6-diaminopimeloyl-D-ala-D-ala → H+ + ADP + phosphate + Undecaprenyl-diphospho-N-acetylmuramoyl-(N-acetylglucosamine)-L-alanyl-D-glutaminyl-meso-2,6-diaminopimeloyl-D-alanyl-D-alanine  (cytosol)
   Genes: g.244937.CDS.1298 or g.244937.CDS.1392

24. Peptidoglycan subunit synthesis
   H+ + Undecaprenyl-diphospho-N-acetylmuramoyl-(N-acetylglucosamine)-L-ala-D-glu-meso-2,6-diaminopimeloyl-D-ala-D-ala + Peptidoglycan polymer (n-1 subunits) → CO2 + Undecaprenyl diphosphate + Peptidoglycan polymer (n subunits)  (cytosol)
   Genes: g.244937.CDS.2516 or g.244937.CDS.377

25. undecaprenyl-diphosphatase
   H2O + Undecaprenyl diphosphate → H+ + phosphate + Undecaprenyl phosphate  (cytosol)
   Genes: g.244937.CDS.1138

26. Teichoic acid glucose substituted export
   Peptidoglycan polymer (n-1 subunits) + Prenol-45n teichoic acid-glucose substituted ⇌ Undecaprenyl phosphate + glycerol teichoic acid (n=45), linked, glucose substituted  (cytosol)
   Genes: g.244937.CDS.2115 and unknown gene

27. Teichoic acid unsubstituted export
   Peptidoglycan polymer (n-1 subunits) + Prenol-45n teichoic acid ⇌ Undecaprenyl phosphate + glycerol teichoic acid (n=45), linked, unsubstituted  (cytosol)
   Genes: unknown gene and g.244937.CDS.2115

28. UDP-N-acetylenolpyruvoylglucosamine reductase, EC 1.3.1.98
   H+ + NADPH + UDP-N-acetyl-3-O-(1-carboxyvinyl)-D-glucosamine → NADP+ + UDP-N-acetylmuramate  (cytosol)
   Genes: g.244937.CDS.244

29. UDP-N-acetylmuramoyl-L-alanine synthetase, EC 6.3.2.8
   ATP + L-alanine + UDP-N-acetylmuramate → H+ + ADP + phosphate + UDP-N-acetylmuramoyl-L-alanine  (cytosol)
   Genes: g.244937.CDS.1331

30. UDP-N-acetylmuramoyl-L-alanyl-D-glutamate synthetase, EC 6.3.2.9
   ATP + D-Glutamate + UDP-N-acetylmuramoyl-L-alanine → H+ + ADP + phosphate + UDP-N-acetylmuramoyl-L-alanyl-D-glutamate  (cytosol)
   Genes: g.244937.CDS.1103

31. UDP-N-acetylmuramoyl-L-alanyl-D-glutamyl-meso-2,6-diaminopimelate synthetase, EC 6.3.2.13
   meso-2,6-Diaminoheptanedioate + ATP + UDP-N-acetylmuramoyl-L-alanyl-D-glutamate → H+ + ADP + phosphate + UDP-N-acetylmuramoyl-L-alanyl-D-gamma-glutamyl-meso-2,6-diaminopimelate  (cytosol)
   Genes: g.244937.CDS.42

32. UDP-N-acetylmuramoyl-L-alanyl-D-glutamyl-meso-2,6-diaminopimeloyl-D-alanyl-D-alanine synthetase, EC 6.3.2.10
   ATP + D-Alanyl-D-alanine + UDP-N-acetylmuramoyl-L-alanyl-D-gamma-glutamyl-meso-2,6-diaminopimelate → H+ + ADP + phosphate + UDP-N-acetylmuramoyl-L-alanyl-D-glutamyl-meso-2,6-diaminopimeloyl-D-alanyl-D-alanine  (cytosol)
   Genes: g.244937.CDS.1391

33. Undecaprenyl diphosphate synthase, EC 2.5.1, 2.5.1.31, 2.5.1.
   8 Isopentenyl diphosphate + Farnesyl diphosphate → 8 Diphosphate + Undecaprenyl diphosphate  (cytosol)
   Genes: g.244937.CDS.1821 or g.244937.CDS.2194

Genes: g.244937.CDS.1395, g.244937.CDS.1753, g.244937.CDS.762, g.244937.CDS.679, g.244937.CDS.1518, g.244937.CDS.813, g.244937.CDS.2344, g.244937.CDS.1392, g.244937.CDS.1298, g.244937.CDS.2516, g.244937.CDS.377, g.244937.CDS.50, g.244937.CDS.2115, g.244937.CDS.42, g.244937.CDS.1836, g.244937.CDS.1103, g.244937.CDS.1331, g.244937.CDS.244, g.244937.CDS.1138, g.244937.CDS.1821, g.244937.CDS.2194, g.244937.CDS.1391